One subsystem of AGORA2 Escherichia coli KTE162, a genome-scale metabolic model of Escherichia coli KTE162, version 2.01: 21 reactions and 22 genes.

- Acetyl-CoA + Butanoyl-CoA <-> 3-Oxohexanoyl-CoA + Coenzyme A in the cytosol. acetyl-CoA C-acyltransferase (butanoyl-CoA) (r) (EC 2.3.1.16), encoded by (A31I_RS10760 or A31I_RS10190 or WP_000438747.1 or WP_000531977.1 or A31I_RS02575) or (A31I_RS02575 or A31I_RS07955 or WP_000656017.1 or WP_000786535.1 or A31I_RS10190 or A31I_RS10760).
- Acetyl-CoA + Hexanoyl-CoA (n-C6:0CoA) <-> 3-Oxooctanoyl-CoA + Coenzyme A in the cytosol. acetyl-CoA C-acyltransferase (hexanoyl-CoA) (r) (EC 2.3.1.16), encoded by A31I_RS02575 or WP_000438747.1 or WP_000531977.1 or A31I_RS10190 or A31I_RS10760.
- Acetyl-CoA + Octanoyl-CoA (n-C8:0CoA) <-> 3-Oxodecanoyl-CoA + Coenzyme A in the cytosol. acetyl-CoA C-acyltransferase (octanoyl-CoA) (r) (EC 2.3.1.16), encoded by A31I_RS10760 or A31I_RS10190 or WP_000531977.1 or WP_000438747.1 or A31I_RS02575.
- Acetyl-CoA + Decanoyl-CoA (n-C10:0CoA) <-> 3-Oxododecanoyl-CoA + Coenzyme A in the cytosol. acetyl-CoA C-acyltransferase (decanoyl-CoA) (r) (EC 2.3.1.16), encoded by A31I_RS10760 or A31I_RS10190 or WP_000438747.1 or WP_000531977.1 or A31I_RS02575.
- Acetyl-CoA + Dodecanoyl-CoA (n-C12:0CoA) <-> 3-Oxotetradecanoyl-CoA + Coenzyme A in the cytosol. acetyl-CoA C-acyltransferase (dodecanoyl-CoA) (r) (EC 2.3.1.16), encoded by WP_000438747.1 or WP_000531977.1 or A31I_RS02575 or A31I_RS10760 or A31I_RS10190.
- Acetyl-CoA + Tetradecanoyl-CoA (n-C14:0CoA) <-> 3-oxopalmitoyl-CoA(4-) + Coenzyme A in the cytosol. acetyl-CoA C-acyltransferase (tetradecanoyl-CoA) (r) (EC 2.3.1.16), encoded by A31I_RS10190 or A31I_RS10760 or WP_000438747.1 or WP_000531977.1 or A31I_RS02575.
- Water + O-Acylcarnitine <-> R total + L-Carnitine + proton in the cytosol. O-Acylcarnitine acylhydrolase, encoded by A31I_RS18370 or WP_000815435.1.
- L-Carnitine + crotonobetainyl-CoA <-> L-Carnitinyl-CoA + crotonobetaine in the cytosol. crotonobetainyl-CoA: carnitine CoA transferase (EC 2.8.3.21), encoded by A31I_RS22335.
- gamma-butyrobetainyl-CoA + Nicotinamide adenine dinucleotide <-> crotonobetainyl-CoA + proton + Nicotinamide adenine dinucleotide - reduced in the cytosol. Butyrobetainyl-CoA conversion to crotonobetainyl-CoA, no gene assigned.
- cis,cis-11,14-eicosadienoyl-CoA + Water -> Coenzyme A + Cis,Cis-11,14-Eicosadienoic Acid + proton in the cytosol. Acylcoa Hydrolase, Cis, Cis-11, 14-Eicosadienoyl Coenzyme A, encoded by A31I_RS20220 or A31I_RS11110.
- (13Z,16Z)-Docosadi-13,16-enoyl-CoA + Water <-> Coenzyme A + 13,16-Docosadienoic acid + 2 proton in the cytosol. (13Z,16Z)-Docosadi-13,16-enoyl-CoA hydrolase, encoded by A31I_RS11110 or A31I_RS20220.
- Water + Octanoyl-ACP (n-C8:0ACP) -> acyl carrier protein + proton + octanoate (n-C8:0) in the cytosol. fatty-acyl-ACP hydrolase (EC 3.1.2.21), encoded by A31I_RS11110 or A31I_RS20220.
- acyl carrier protein + Acetyl-CoA <-> Acetyl-ACP + Coenzyme A in the cytosol. Acetyl Coenzyme A Acp Transacylase (EC 2.3.1.38), encoded by A31I_RS16895 and A31I_RS16875.
- Decanoyl-ACP (n-C10:0ACP) + Water <-> acyl carrier protein + caprate + proton in the cytosol. fatty-acyl-ACP hydrolase, encoded by A31I_RS20220 or A31I_RS11110.
- acyl carrier protein + Malonyl-CoA <-> Coenzyme A + Malonyl-[acyl-carrier protein] in the cytosol. Malonyl Coenzyme A-Acp Transacylase (EC 2.3.1.85), encoded by A31I_RS16890.
- (S)-3-Hydroxyacyl-CoA + Nicotinamide adenine dinucleotide <-> 3-Oxoacyl-CoA + proton + Nicotinamide adenine dinucleotide - reduced in the cytosol. (3S)-3-Hydroxyacyl-CoA:NAD+ oxidoreductase, encoded by A31I_RS02570 or A31I_RS10195.
- clupanodonyl CoA + Water -> clupanodonic acid + Coenzyme A + proton in the cytosol. Palmitoyl Coenzyme A Hydrolase (EC 3.1.2.2), encoded by A31I_RS11110 or A31I_RS20220.
- 11Z,14Z,17Z-Eicosatrienoyl Coenzyme A + Water -> 11,14,17-Eicosatrienoic acid + Coenzyme A + proton in the cytosol. Palmitoyl Coenzyme A Hydrolase (EC 3.1.2.2), encoded by A31I_RS11110 or A31I_RS20220.
- adrenyl coenzyme A + Water -> adrenic acid + Coenzyme A + proton in the cytosol. Palmitoyl Coenzyme A Hydrolase (EC 3.1.2.2), encoded by A31I_RS20220 or A31I_RS11110.
- O2 + Palmitoyl-CoA (n-C16:0CoA) + All-trans-Retinol -> Retinyl Palmitate + Coenzyme A + Water in the cytosol. Palmitoyl-CoA:retinol O-acyltransferase, encoded by WP_000086709.1 or WP_000584522.1 or A31I_RS10415.
- Water + leukotriene C4(2-) <-> L-glutamate + Leukotriene D4 in the cytosol. (5-Glutamyl)-Peptide:Amino-Acid 5-Glutamyltransferase Arachidonic Acid Metabolism (EC 3.4.19.14), encoded by WP_000513804.1.

Subsystem: Fatty acid oxidation